AGORA2 Cutibacterium acnes HL013PA1: Others
Organism: Cutibacterium acnes HL013PA1
4 reactions and 14 genes.

1. NADH:asparagusate oxidoreductase
   Asparagusate + H+ + NADH <-> 3-Mercapto-2-mercaptomethylpropanoate + NAD+  (cytosol)
   Genes: WP_002524688.1

2. NADPH protein-disulfide oxidoreductase
   NADP+ + Protein dithiol <-> H+ + NADPH + Protein disulfide  (cytosol)
   Genes: HMPREF9567_RS02060 or HMPREF9567_RS07875 or HMPREF9567_RS00595 or HMPREF9567_RS02640 or HMPREF9567_RS03000 or HMPREF9567_RS00200 or HMPREF9567_RS03040 or HMPREF9567_RS10335 or HMPREF9567_RS04480

3. triphosphoribosyl-dephospho-CoA synthase
   ATP + Dephospho-CoA + H+ <-> Adenine + 2-(5-triphosphoribosyl)-3-dephospho-CoA  (cytosol)
   Genes: HMPREF9567_RS05440 or HMPREF9567_RS07465 or WP_002514629.1

4. Peptide-methionine thioredoxin-disulfide S-oxidoreductase
   H2O + Peptide-L-methionine + Oxidized thioredoxin <-> Peptide-L-methionine (R)-S-oxide + Reduced thioredoxin  (cytosol)
   Genes: HMPREF9567_RS05785

Genes: WP_002524688.1, HMPREF9567_RS02060, HMPREF9567_RS07875, HMPREF9567_RS00595, HMPREF9567_RS02640, HMPREF9567_RS03000, HMPREF9567_RS00200, HMPREF9567_RS03040, HMPREF9567_RS10335, HMPREF9567_RS04480, HMPREF9567_RS05440, HMPREF9567_RS07465, WP_002514629.1, HMPREF9567_RS05785